Organism: Rattus norvegicus
Category: Metabolic
Propagated by homology from PW020207

Description:
A triglyceride (TG, triacylglycerol, TAG, or triacylglyceride) is an ester derived from glycerol and three fatty acids. Triglycerides are the main constituents of body fat in humans and other animals, as well as vegetable fat. They are also present in the blood to enable the bidirectional transference of adipose fat and blood glucose from the liver, and are a major component of human skin oils. (Wikipedia) De novo biosynthesis of triglycerides is also known as the phosphatidic acid pathway, and it is mainly associated with the liver and adipose tissue. All membrane-localized enzymes are coloured dark green in the image. First, dihydroxyacetone phosphate (or glycerone phosphate) from glycolysis is used by the cytosolic enzyme glycerol-3-phosphate dehydrogenase [NAD(+)] to synthesize sn-glycerol 3-phosphate. Second, the mitochondrial outer membrane enzyme glycerol-3-phosphate acyltransferase esterifies an acyl-group to the sn-1 position of sn-glycerol 3-phosphate to form 1-acyl-sn-glycerol 3-phosphate (lysophosphatidic acid or LPA). The next three steps are localized to the endoplasmic reticulum membrane. The enzyme 1-acyl-sn-glycerol-3-phosphate acyltransferase converts LPA into phosphatidic acid (1,2-diacyl-sn-glycerol 3-phosphate) by esterifying an acyl-group to the sn-2 position of the glycerol backbone. Next, magnesium-dependent phosphatidate phosphatase catalyzes the conversion of phosphatidic acid into diacylglycerol. Last, the enzyme diacylglycerol O-acyltransferase synthesizes triacylglycerol from diacylglycerol and a fatty acyl-CoA.

Reactions among these elements:
1. Dihydroxyacetone phosphate + NADH => Glycerol 3-phosphate + NAD; enzyme: Glycerol-3-phosphate dehydrogenase [NAD(+)], cytoplasmic
2. Eicosanoyl-CoA + Glycerol 3-phosphate => Coenzyme A + LysoPA(20:0/0:0); enzyme: Glycerol-3-phosphate acyltransferase (Gpat2)
3. LysoPA(20:0/0:0) + Osbondoyl-CoA => Coenzyme A + PA(20:0/22:5(4Z,7Z,10Z,13Z,16Z)); enzyme: 1-Acyl-sn-glycerol-3-phosphate acyltransferase
4. PA(20:0/22:5(4Z,7Z,10Z,13Z,16Z)) + Water => DG(20:0/22:5(4Z,7Z,10Z,13Z,16Z)/0:0) + Phosphate; enzyme: Phosphatidate phosphatase
5. DG(20:0/22:5(4Z,7Z,10Z,13Z,16Z)/0:0) + Adrenoyl-CoA => TG(20:0/22:5(4Z,7Z,10Z,13Z,16Z)/22:4(7Z,10Z,13Z,16Z)) + Coenzyme A; enzyme: Diacylglycerol O-acyltransferase

Proteins:
Glycerol-3-phosphate dehydrogenase [NAD(+)], cytoplasmic (Gpd1, Q5I0F4)

Metabolites:
Adrenoyl-CoA; Coenzyme A; DG(20:0/22:5(4Z,7Z,10Z,13Z,16Z)/0:0); Dihydroxyacetone phosphate; Eicosanoyl-CoA; Glycerol 3-phosphate; Hydrogen Ion; LysoPA(20:0/0:0); NAD; NADH; Osbondoyl-CoA; PA(20:0/22:5(4Z,7Z,10Z,13Z,16Z)); Phosphate; TG(20:0/22:5(4Z,7Z,10Z,13Z,16Z)/22:4(7Z,10Z,13Z,16Z)); Water

Pathway: De Novo Triacylglycerol Biosynthesis TG(20:0/22:5(4Z,7Z,10Z,13Z,16Z)/22:4(7Z,10Z,13Z,16Z)) (PW170895)